One subsystem of Methylococcus_capsulatus_str._Bath_SEED_model (yw595/SEED), a genome-scale metabolic model of Methylococcus capsulatus str. Bath: 8 reactions and 9 genes.

1. beta-D-Glucose 6-phosphate ketol-isomerase, EC 5.3.1.9
   beta-D-Glucose 6-phosphate ⇌ D-fructose-6-phosphate  (cytosol)
   Genes: peg.483

2. D-Glucose-6-phosphate ketol-isomerase, EC 5.3.1.9
   D-glucose-6-phosphate ⇌ D-fructose-6-phosphate  (cytosol)
   Genes: peg.483

3. L-Glutamine:D-fructose-6-phosphate aminotransferase (hexose, EC 2.6.1.16
   L-Glutamine + D-fructose-6-phosphate ⇌ L-Glutamate + D-Glucosamine phosphate  (cytosol)
   Genes: peg.137

4. 6-Phospho-D-gluconate hydro-lyase, EC 4.2.1.12
   6-Phospho-D-gluconate → H2O + 2-Keto-3-deoxy-6-phosphogluconate  (cytosol)
   Genes: peg.158

5. 2-dehydro-3-deoxy-D-gluconate-6-phosphate, EC 4.1.2.-, 4.1.2.14
   2-Keto-3-deoxy-6-phosphogluconate ⇌ Pyruvate + Glyceraldehyde3-phosphate  (cytosol)
   Genes: peg.159

6. D-Fructose-1,6-bisphosphate D-glyceraldehyde-3-phosphate-lyase, EC 4.1.2.13
   D-fructose-1,6-bisphosphate ⇌ Glycerone-phosphate + Glyceraldehyde3-phosphate  (cytosol)
   Genes: (peg.2888) or (peg.2894)

7. D-Glucose-6-phosphate:NADP+ 1-oxoreductase, EC 1.1.1.363, 1.1.1.49
   NADP + D-glucose-6-phosphate ⇌ NADPH + H+ + 6-phospho-D-glucono-1-5-lactone  (cytosol)
   Genes: (peg.147) or (peg.2013)

8. 6-Phospho-D-gluconate:NADP+ 2-oxidoreductase (decarboxylating), EC 1.1.1.351, 1.1.1.44
   NADP + 6-Phospho-D-gluconate → NADPH + CO2 + D-Ribulose5-phosphate  (cytosol)
   Genes: peg.1835

Subsystem: Formaldehyde assimilation: Ribulose monophosphate pathway